AGORA 1.03 Clostridium perfringens ATCC 13124: Glycolysis/gluconeogenesis
Organism: Clostridium perfringens ATCC 13124
31 reactions and 33 genes.

1. 6-phospho-beta-glucosidase (6PHBG), EC 3.2.1.86
   H2O + Salicin 6-phosphate -> 2-(Hydroxymethyl)phenol + D-Glucose 6-phosphate  (cytosol)
   Genes: g.203.peg.1500

2. alpha-D-Glucose 6-phosphate ketol-isomerase (G6PI), EC 5.1.3.15, 5.3.1.9
   D-Glucose 6-phosphate <-> beta-D-glucose 6-phosphate  (cytosol)
   Genes: g.203.peg.1274

3. beta-D-Glucose 6-phosphate ketol-isomerase (G6PI3), EC 5.3.1.9
   beta-D-glucose 6-phosphate <-> D-Fructose 6-phosphate  (cytosol)
   Genes: g.203.peg.1274

4. Phosphofructokinase (PFK), EC 2.7.1.11
   ATP + D-Fructose 6-phosphate -> ADP + D-Fructose 1,6-bisphosphate + H+  (cytosol)
   Genes: 195103.9.peg.1342 or 195103.9.peg.329

5. Fructose-Bisphosphate Aldolase (FBA), EC 4.1.2.13
   D-Fructose 1,6-bisphosphate <-> Dihydroxyacetone phosphate + Glyceraldehyde 3-phosphate  (cytosol)
   Genes: 195103.9.peg.1506

6. Triose-Phosphate Isomerase (TPI), EC 5.3.1.1
   Dihydroxyacetone phosphate <-> Glyceraldehyde 3-phosphate  (cytosol)
   Genes: 195103.9.peg.1458

7. Glyceraldehyde-3-Phosphate Dehydrogenase (GAPD), EC 1.2.1.12, 1.2.1.59
   Glyceraldehyde 3-phosphate + NAD+ + phosphate <-> 3-Phospho-D-glyceroyl phosphate + H+ + NADH  (cytosol)
   Genes: 195103.9.peg.1460

8. Acylphosphatase (ACYP), EC 3.6.1.7
   3-Phospho-D-glyceroyl phosphate + H2O -> 3-Phospho-D-glycerate + H+ + phosphate  (cytosol)
   Genes: g.203.peg.1332

9. Phosphoglycerate Kinase (PGK), EC 2.7.2.3
   3-Phospho-D-glycerate + ATP <-> 3-Phospho-D-glyceroyl phosphate + ADP  (cytosol)
   Genes: 195103.9.peg.1459

10. D-Glyceraldehyde-3-phosphate:NADP+ oxidoreductase(phosphorylating) (GAPD_NADP)
   Glyceraldehyde 3-phosphate + NADP+ + phosphate <-> 3-Phospho-D-glyceroyl phosphate + H+ + NADPH  (cytosol)
   Genes: 195103.9.peg.2641

11. Phosphoglycerate Mutase (PGM), EC 5.4.2.1, 5.4.2.11, 5.4.2.12
   D-Glycerate 2-phosphate <-> 3-Phospho-D-glycerate  (cytosol)
   Genes: 195103.9.peg.1457

12. Fructose-Bisphosphatase (FBP), EC 3.1.3.11
   D-Fructose 1,6-bisphosphate + H2O -> D-Fructose 6-phosphate + phosphate  (cytosol)
   Genes: g.203.peg.2739 or g.203.peg.376

13. Pyrophosphate--fructose 6-phosphate 1-phosphotransferase, beta subunit (EC 2.7.1.90) (PFK(ppi))
   D-Fructose 6-phosphate + Diphosphate -> D-Fructose 1,6-bisphosphate + H+ + phosphate  (cytosol)
   Genes: 195103.9.peg.1661

14. Glucose-6-Phosphate Isomerase (PGI), EC 5.3.1.9
   D-Glucose 6-phosphate <-> D-Fructose 6-phosphate  (cytosol)
   Genes: 195103.9.peg.2450

15. Phosphoglucomutase (PGMT), EC 5.4.2.2, 5.4.2.5, 5.4.2.8
   D-Glucose 1-phosphate <-> D-Glucose 6-phosphate  (cytosol)

16. Salicin 6 phosphate glucohydrolase (6PHBG2)
   H2O + Salicin 6-phosphate -> 2-(Hydroxymethyl)phenol + beta-D-glucose 6-phosphate  (cytosol)
   Genes: g.203.peg.1500 or g.203.peg.1500

17. Arbutin 6-phosphate glucohydrolase (AB6PGH), EC 3.2.1.86
   Arbutin 6-phosphate + H2O -> D-Glucose 6-phosphate + Hydroquinone  (cytosol)
   Genes: g.203.peg.1500

18. Arbutin 6-phosphate glucohydrolase (AB6PGH2)
   Arbutin 6-phosphate + H2O -> beta-D-glucose 6-phosphate + Hydroquinone  (cytosol)
   Genes: g.203.peg.1500 or g.203.peg.1500

19. alcohol dehydrogenase (ethanol) (ALCD2x), EC 1.1.1.1, 1.1.1.71
   ethanol + NAD+ <-> acetaldehyde + H+ + NADH  (cytosol)
   Genes: (g.203.peg.2690 or g.203.peg.1078) or (g.203.peg.1078 or g.203.peg.2690)

20. Aldehyde Dehydrogenase (Acetaldehyde, NAD) (ALDD2x), EC 1.2.1.3, 1.2.1.5
   acetaldehyde + H2O + NAD+ -> acetate + 2 H+ + NADH  (cytosol)
   Genes: g.203.peg.1071

21. 6-phospho-beta-glucosidase (BGLA1)
   6-Phospho-beta-D-glucosyl-(1,4)-D-glucose + H2O -> D-Glucose 6-phosphate + D-glucose  (cytosol)
   Genes: g.203.peg.1500 or g.203.peg.1500

22. aldose 1-epimerase (glucose), reversible (GALM1r)
   beta D-glucose <-> D-glucose  (cytosol)
   Genes: g.203.peg.1822 or g.203.peg.393

23. Hexokinase (D-Glucose:ATP) (HEX1), EC 2.7.1.1, 2.7.1.2
   ATP + D-glucose -> ADP + D-Glucose 6-phosphate + H+  (cytosol)

24. Enolase (ENO), EC 4.2.1.11
   D-Glycerate 2-phosphate <-> H2O + Phosphoenolpyruvate  (cytosol)
   Genes: 195103.9.peg.1454

25. Pyruvate Kinase (PYK), EC 2.7.1.40
   ADP + H+ + Phosphoenolpyruvate -> ATP + pyruvate  (cytosol)
   Genes: g.203.peg.2782 or g.203.peg.1778

26. L-Lactate Dehydrogenase (LDH_L), EC 1.1.1.27
   (S)-lactate + NAD+ <-> H+ + NADH + pyruvate  (cytosol)
   Genes: g.203.peg.2629 or g.203.peg.2629

27. Pyruvate,phosphate dikinase. (PPDK), EC 2.7.9.1
   ATP + phosphate + pyruvate -> AMP + H+ + Phosphoenolpyruvate + Diphosphate  (cytosol)
   Genes: g.203.peg.1764

28. fructose-1-phosphate kinase (FRUK), EC 2.7.1.56
   ATP + D-Fructose 1-phosphate -> ADP + D-Fructose 1,6-bisphosphate + H+  (cytosol)
   Genes: 195103.9.peg.542

29. pyruvate dehydrogenase (dihydrolipoamide dehydrogenase) (PDHc)
   dihydrolipoamide + NAD+ -> H+ + lipoamide + NADH  (cytosol)
   Genes: g.203.peg.127

30. Phosphoenolpyruvate Carboxykinase (GTP) (PEPCK)
   GTP + Oxaloacetate -> CO2 + GDP + Phosphoenolpyruvate  (cytosol)
   Genes: g.203.peg.1224

31. Phosphofructokinase (PFK_2), EC 2.7.1.11, 2.7.1.144, 2.7.1.56
   ATP + D-Tagatose 6-phosphate -> ADP + H+ + D-Tagatose 1,6-biphosphate  (cytosol)
   Genes: (g.203.peg.2397 and unknown gene) or (g.203.peg.2010 or g.203.peg.270) or g.203.peg.2480 or g.203.peg.35